Cardiolipin Biosynthesis CL(a-13:0/i-14:0/i-14:0/i-14:0) (SMP0046050, PW046956)

Organism: Homo sapiens
Category: Disease

Description:
Cardiolipin (CL) is an important component of the inner mitochondrial membrane where it constitutes about 20% of the total lipid composition. It is essential for the optimal function of numerous enzymes that are involved in mitochondrial energy metabolism. (Wikipedia) Cardiolipin biosynthesis occurs mainly in the mitochondria, but there also exists an alternative synthesis route for CDP-diacylglycerol that takes place in the endoplasmic reticulum. This second route may supplement this pathway. All membrane-localized enzymes are coloured dark green in the image. First, dihydroxyacetone phosphate (or glycerone phosphate) from glycolysis is used by the cytosolic enzyme glycerol-3-phosphate dehydrogenase [NAD(+)] to synthesize sn-glycerol 3-phosphate. Second, the mitochondrial outer membrane enzyme glycerol-3-phosphate acyltransferase esterifies an acyl-group to the sn-1 position of sn-glycerol 3-phosphate to form 1-acyl-sn-glycerol 3-phosphate (lysophosphatidic acid or LPA). Third, the enzyme 1-acyl-sn-glycerol-3-phosphate acyltransferase converts LPA into phosphatidic acid (PA or 1,2-diacyl-sn-glycerol 3-phosphate) by esterifying an acyl-group to the sn-2 position of the glycerol backbone. PA is then transferred to the inner mitochondrial membrane to continue cardiolipin synthesis. Fourth, magnesium-dependent phosphatidate cytidylyltransferase catalyzes the conversion of PA into CDP-diacylglycerol. Fifth, CDP-diacylglycerol--glycerol-3-phosphate 3-phosphatidyltransferase synthesizes phosphatidylglycerophosphate (PGP). Sixth, phosphatidylglycerophosphatase and protein-tyrosine phosphatase dephosphorylates PGP to form phosphatidylglycerol (PG). Last, cardiolipin synthase catalyzes the synthesis of cardiolipin by transferring a phosphatidyl group from a second CDP-diacylglycerol to PG. It requires a divalent metal cation cofactor. Newly synthesized cardiolipins undergo remodeling, a process carried out by the enzyme tafazzin. A mutated tafazzin gene disrupts this post-synthetic remodeling and causes Barth syndrome (BTHS), an X-linked human disease (PMID: 16973164). BTHS patients seem to lack acyl specificity and consequently, many potential cardiolipin species can exist (PMID: 16226238).

Reactions and transport:
1. NADH + Dihydroxyacetone phosphate + Hydrogen Ion => NAD + Glycerol 3-phosphate; enzyme: Glycerol-3-phosphate dehydrogenase [NAD(+)], cytoplasmic (GPD1)
2. Anteisotridecanoyl-CoA + Glycerol 3-phosphate => Coenzyme A + LPA(a-13:0/0:0); enzyme: Glycerol-3-phosphate acyltransferase 1, mitochondrial (GPAM)
3. LPA(a-13:0/0:0) + Isotetradecanoyl-CoA => Coenzyme A + PA(a-13:0/i-14:0); enzyme: 1-acyl-sn-glycerol-3-phosphate acyltransferase epsilon (AGPAT5)
4. Cytidine triphosphate + PA(a-13:0/i-14:0) => CDP-DG(a-13:0/i-14:0) + Pyrophosphate; enzyme: Phosphatidate cytidylyltransferase 2 (CDS2); EC 2.7.7.41
5. CDP-DG(a-13:0/i-14:0) + Glycerol 3-phosphate => Cytidine monophosphate + PGP(a-13:0/i-14:0); enzyme: CDP-diacylglycerol--glycerol-3-phosphate 3-phosphatidyltransferase, mitochondrial (PGS1); EC 2.7.8.5
6. Water + PGP(a-13:0/i-14:0) => PG(a-13:0/i-14:0) + Phosphate; enzyme: Phosphatidylglycerophosphatase and protein-tyrosine phosphatase 1 (PTPMT1)
7. CDP-DG(i-14:0/i-14:0) + PG(a-13:0/i-14:0) => Cytidine monophosphate + CL(a-13:0/i-14:0/i-14:0/i-14:0); enzyme: Cardiolipin synthase (CRLS1)

Linked pathways:
Glycolysis via Dihydroxyacetone phosphate

Proteins:
Phosphatidate cytidylyltransferase 2 (CDS2, O95674); Cardiolipin synthase (CRLS1, Q9UJA2); CDP-diacylglycerol--glycerol-3-phosphate 3-phosphatidyltransferase, mitochondrial (PGS1, Q32NB8); Glycerol-3-phosphate acyltransferase 1, mitochondrial (GPAM, Q9HCL2); Glycerol-3-phosphate dehydrogenase [NAD(+)], cytoplasmic (GPD1, P21695); Phosphatidylglycerophosphatase and protein-tyrosine phosphatase 1 (PTPMT1, Q8WUK0); 1-acyl-sn-glycerol-3-phosphate acyltransferase epsilon (AGPAT5, Q9NUQ2)

Metabolites:
Anteisotridecanoyl-CoA; CDP-DG(a-13:0/i-14:0); CDP-DG(i-14:0/i-14:0); CL(a-13:0/i-14:0/i-14:0/i-14:0); Coenzyme A; Cytidine monophosphate; Cytidine triphosphate; Dihydroxyacetone phosphate; Glycerol 3-phosphate; Hydrogen Ion; Isotetradecanoyl-CoA; LPA(a-13:0/0:0); NAD; NADH; PA(a-13:0/i-14:0); PG(a-13:0/i-14:0); PGP(a-13:0/i-14:0); Phosphate; Pyrophosphate; Water

References:
PMID 16678169, PMID 21173190, PMID 22409430, PMID 18238778, PMID 16460752, PMID 24549054, PMID 7772607, PMID 14702039, PMID 17974005